1263019.0 (lanl/friendlyNets): genome-scale metabolic model of Firmicutes bacterium CAG:341
File 1263019.0.xml in the GitHub repository lanl/friendlyNets.

The model has 824 reactions, 812 metabolites and 456 genes. Metabolites by compartment: cytosol 740, extracellular space 72.
The model file names no subsystems; reactions are grouped by the subsystem or pathway that their identifiers have in BiGG, VMH, KEGG or MetaCyc, so a group may be only a fragment of its pathway.

Subsystems (reactions, genes):
- Reactions with no subsystem: 183, 146
- Transport: 82, 37
- Exchange and demand reactions: 75, 0
- Purine metabolism: 48, 28
- Pyrimidine metabolism: 45, 28
- Phenylalanine, tyrosine and tryptophan biosynthesis: 18, 17
- Porphyrin and chlorophyll metabolism: 17, 2
- Glycine, serine and threonine metabolism: 15, 17
- Cysteine and methionine metabolism: 14, 11
- Pentose and glucuronate interconversions: 14, 11
- Amino sugar and nucleotide sugar metabolism: 14, 12
- Arginine and proline metabolism: 13, 9
- Lysine biosynthesis: 13, 7
- Alanine, aspartate and glutamate metabolism: 12, 18
- Nicotinate and nicotinamide metabolism: 12, 8
- Valine, leucine and isoleucine biosynthesis: 11, 8
- Glycolysis / Gluconeogenesis: 11, 16
- Terpenoid backbone biosynthesis: 11, 7
- Ubiquinone and other terpenoid-quinone biosynthesis: 11, 3
- Histidine metabolism: 10, 12
- Pentose phosphate pathway: 10, 11
- Galactose metabolism: 10, 10
- Folate biosynthesis: 9, 5
- One carbon pool by folate: 9, 7
- Starch and sucrose metabolism: 8, 10
- Peptidoglycan biosynthesis: 7, 4
- Pantothenate and CoA biosynthesis: 7, 5
- Valine, leucine and isoleucine degradation: 7, 3
- Fructose and mannose metabolism: 6, 6
- Propanoate metabolism: 6, 11
- Vitamin B6 metabolism: 6, 4
- Nitrogen metabolism: 5, 2
- Pyruvate metabolism: 5, 7
- Citrate cycle (TCA cycle): 5, 3
- Inositol phosphate metabolism: 4, 4
- Biotin metabolism: 4, 1
- superpathway of chorismate metabolism: 4, 1
- Fatty acid biosynthesis: 4, 3
- Methane metabolism: 3, 2
- Glycerolipid metabolism: 3, 6
- Streptomycin biosynthesis: 3, 3
- Glycerophospholipid metabolism: 3, 2
- D-Alanine metabolism: 3, 3
- D-Glutamine and D-glutamate metabolism: 3, 3
- Sulfur metabolism: 3, 1
- ubiquinol-8 biosynthesis (eukaryotic): 3, 0
- superpathway of branched chain amino acid biosynthesis: 3, 0
- glycine biosynthesis II: 3, 0
- Lysine degradation: 2, 1
- Phenylalanine metabolism: 2, 7
- Riboflavin metabolism: 2, 1
- Carbon fixation in photosynthetic organisms: 2, 5
- Butanoate metabolism: 2, 3
- ATP biosynthesis: 2, 5
- Thiamine metabolism: 2, 2
- Glyoxylate and dicarboxylate metabolism: 2, 2
- long-chain fatty acid activation: 2, 1
- enterobacterial common antigen biosynthesis: 2, 1
- L-methionine biosynthesis I: 2, 0
- sulfide oxidation III (persulfide dioxygenase): 2, 0
- S-adenosyl-L-methionine cycle I: 1, 1
- (aminomethyl)phosphonate degradation: 1, 1
- D-arabinose degradation II: 1, 1
- Taurine and hypotaurine metabolism: 1, 1
- L-lysine biosynthesis I: 1, 1
- rubber biosynthesis: 1, 1
- Glutathione metabolism: 1, 2
- ophiobolin F biosynthesis: 1, 1
- Benzoate degradation: 1, 1
- Lipopolysaccharide biosynthesis: 1, 1
- 9-decynoate biosynthesis: 1, 1
- sedoheptulose bisphosphate bypass: 1, 1
- S-methyl-5'-thioadenosine degradation III: 1, 1
- methylerythritol phosphate pathway I: 1, 1
- superpathway of fucose and rhamnose degradation: 1, 1
- glycogen degradation I: 1, 2
- Tryptophan metabolism: 1, 0
- L-lysine degradation VII: 1, 0
- poly(ribitol phosphate) wall teichoic acid biosynthesis I (B. subtilis): 1, 0
- trehalose biosynthesis I: 1, 0
- pyridoxal 5'-phosphate biosynthesis II: 1, 0
- L-histidine degradation V: 1, 0
- mixed acid fermentation: 1, 0
- L-cysteine degradation II: 1, 0
- sulfur oxidation II (Fe+3-dependent): 1, 0

Biomass reaction biomass: 0.00719528 Siroheme + 0.00719528 Mn2+ + 0.0251172 Phosphatidylglycerol dioctadecanoyl + 0.00719528 Sulfate + 0.00309563 Stearoyllipoteichoic acid (n=24), linked, glucose substituted + 0.0251172 phosphatidylethanolamine dioctadecanoyl + 0.00719528 Heme + 0.0251172 Stearoylcardiolipin (B. subtilis) + 0.00309563 Stearoyllipoteichoic acid (n=24), linked, N-acetyl-D-glucosamine + 0.00719528 Ca2+ + 0.00309563 Stearoyllipoteichoic acid (n=24), linked, D-alanine substituted + 0.00719528 Co2+ + 0.00719528 2-Demethylmenaquinone 8 + 0.0116907 dGTP + 0.00719528 S-Adenosyl-L-methionine + 0.409331 Glycine + 0.176189 L-Phenylalanine + RNA transcription + Protein biosynthesis + 0.161028 L-Proline + 0.00719528 Calomide + 0.00719528 Tetrahydrofolate + 0.00719528 FAD + 0.0544956 L-Tryptophan + 0.0151845 TTP + 0.0424026 GTP + 0.00309563 glycerol teichoic acid (n=45), linked, unsubstituted + 0.11104 L-Tyrosine + 0.186842 L-Threonine + 0.00309563 Stearoyllipoteichoic acid (n=24), linked, unsubstituted + 0.267561 L-Alanine + 0.0261242 CTP + 0.261005 L-Glutamine + 41.2914 ATP + 0.00719528 NADP + 0.056954 L-Cysteine + 0.00719528 Fe2+ + 0.00719528 BIOT + 0.193398 L-Arginine + 0.00719528 Putrescine + 0.34746 L-Leucine + 0.00719528 UDP-N-acetylglucosamine + 0.00719528 CoA + 0.00719528 ACP + 0.00719528 Spermidine + 0.148326 L-Aspartate + 0.00719528 TPP + 0.00309563 glycerol teichoic acid (n=45), linked, D-ala substituted + 0.00719528 Mg + 0.00309563 Bactoprenyl diphosphate + 0.00719528 NAD + DNA replication + 0.261005 L-Glutamate + 0.00309563 Peptidoglycan polymer (n subunits) + 0.00309563 tcam + 0.0151845 dATP + 0.00719528 FMN + 0.00719528 K+ + 0.216753 L-Serine + 0.00719528 GSH + 0.00719528 Zn2+ + 0.00719528 Menaquinone 8 + 0.307716 L-Valine + 0.148326 L-Asparagine + 41.257 H+ + 0.0819482 L-Histidine + 0.113498 L-Methionine + 0.00719528 Cl- + 0.0116907 dCTP + 0.00719528 Riboflavin + 0.270429 L-Isoleucine + 0.0282247 UTP + 0.00719528 5-Methyltetrahydrofolate + 0.00719528 fe3 + 0.323695 L-Lysine + 0.00719528 10-Formyltetrahydrofolate + 0.00309563 glycerol teichoic acid (n=45), linked, glucose substituted + 0.00719528 Ubiquinone-8 + 0.00719528 Cu2+ + 0.00719528 Pyridoxal phosphate => 0.00719528 Dimethylbenzimidazole + Biomass + 0.00719528 Cobinamide + 41.2498 Phosphate + 0.00719528 apo-ACP + 41.257 ADP + 0.0123825 Peptidoglycan polymer (n-1 subunits) + 45.354 H2O + 0.184897 PPi